626369.3 (emmamglass/ProbioticsAndWomensHealth): Methane metabolism
Organism: Granulicatella elegans ATCC 700633
4 reactions and 6 genes.
The model file names no subsystems; reactions are grouped by the subsystem or pathway that their identifiers have in BiGG, VMH, KEGG or MetaCyc, so a group may be only a fragment of its pathway.
Identifiers like emt:CPZ25_004365 are KEGG genes, often of other species, which seem to stand in for this genome's matching genes.

- H4MPT + L-Serine ⇌ 5,10-Methylenetetrahydromethanopterin + H2O + Glycine in the cytosol. 5,10-methylenetetrahydromethanopterin:glycine hydroxymethyltransferase (EC 2.1.2.-, 2.1.2.1), encoded by emt:CPZ25_004365 or fnc:HMPREF0946_01282 or jpo:G7058_01915.
- Glycerone-phosphate + Glyceraldehyde3-phosphate ⇌ D-fructose-1,6-bisphosphate in the cytosol. Fructose-Bisphosphate Aldolase, Putative (EC 4.1.2.13), encoded by siz:SI82_01175.
- ATP + D-fructose-6-phosphate ⇌ ADP + H+ + D-fructose-1,6-bisphosphate in the cytosol. Phosphofructokinase (EC 2.7.1.11), encoded by cml:BN424_1516.
- 7,8-didemethyl-8-hydroxy-5-deazariboflavin + lactyl-(2)-diphospho-(5')-guanosine → 10-[(2S,3S,4R)-5-{[(1S)-1-carboxylatoethyl phosphonato]oxy}-2,3,4-trihydroxypentyl]-8-hydroxy- 2,4-dioxo-2H,3H,4H,10H-pyrimido[4,5-b]quinolin-3-ide + H+ + GMP in the cytosol. (2S)-Lactyl-2-Diphospho-5'-Guanosine:7,8-Didemethyl-8-Hydroxy-5-Deazariboflavin Lactylphosphotransferase (EC 2.7.8.28), encoded by ccai:NAS2_0477.

Genes: emt:CPZ25_004365, fnc:HMPREF0946_01282, jpo:G7058_01915, siz:SI82_01175, cml:BN424_1516, ccai:NAS2_0477